Alanine, aspartate and glutamate metabolism in Buchnera aphidicola subsp. Acyrthosiphon pisum (strain LL01)
Subsystem of Path2Models BMID000000140757, a genome-scale metabolic model of Buchnera aphidicola subsp. Acyrthosiphon pisum (strain LL01). It holds 7 reactions and 17 genes.
The model assigns no subsystems; reactions are grouped by the KEGG pathway of their KEGG reaction, so a group may be only a fragment of its pathway. Arrows are two-way because the pipeline did not curate directions.

- AMP + fumarate(2-) <=> N(6)-(1,2-dicarboxylatoethyl)-AMP(4-) in the intracellular. N6-(1,2-dicarboxyethyl)AMP AMP-lyase (fumarate-forming) (EC 4.3.2.2), encoded by CWO_01375 or MetaCyc_BU263_MONOMER.
- H(+) + IMP(2-) + L-aspartate(1-) + GTP <=> 2 H(+) + GDP(2-) + N(6)-(1,2-dicarboxylatoethyl)-AMP(4-) + phosphate in the intracellular. IMP:L-aspartate ligase (GDP-forming) (EC 6.3.4.4), encoded by CWO_02965 or MetaCyc_BU566_MONOMER.
- H2O + 2 ATP + L-glutamine zwitterion + bicarbonate <=> 2 H(+) + carbamoyl phosphate(2-) + 2 ADP + L-glutamate + phosphate in the intracellular. hydrogen-carbonate:L-glutamine amido-ligase (ADP-forming, carbamate-phosphorylating) (EC 6.3.5.5), encoded by CWO_00715 or CWO_00720 or MetaCyc_BU144_MONOMER or MetaCyc_BU145_MONOMER.
- H(+) + N-carbamoyl-L-aspartate(2-) + phosphate <=> carbamoyl phosphate(2-) + L-aspartate(1-) in the intracellular. carbamoyl-phosphate:L-aspartate carbamoyltransferase (EC 2.1.3.2), encoded by CWO_01950 or CWO_01955 or MetaCyc_BU369_MONOMER or MetaCyc_BU370_MONOMER.
- H(+) + diphosphate(3-) + AMP + (N(omega)-L-arginino)succinate(1-) <=> L-citrulline zwitterion + ATP + L-aspartate(1-) in the intracellular. L-Citrulline:L-aspartate ligase (AMP-forming) (EC 6.3.4.5), encoded by CWO_00230 or MetaCyc_BU050_MONOMER.
- L-glutamine zwitterion + beta-D-fructofuranose 6-phosphate(2-) <=> 2-ammonio-2-deoxy-D-glucopyranose 6-phosphate(1-) + L-glutamate in the intracellular. L-glutamine:D-fructose-6-phosphate isomerase (deaminating) (EC 2.6.1.16), encoded by MetaCyc_BU026_MONOMER.
- L-argininium(1+) + fumarate(2-) <=> (N(omega)-L-arginino)succinate(1-) in the intracellular. 2-(Nomega-L-arginino)succinate arginine-lyase (fumarate-forming) (EC 4.3.2.1), encoded by CWO_00235 or MetaCyc_BU051_MONOMER.

Genes: CWO_01375, MetaCyc_BU263_MONOMER, CWO_02965, MetaCyc_BU566_MONOMER, CWO_00715, CWO_00720, MetaCyc_BU144_MONOMER, MetaCyc_BU145_MONOMER, CWO_01950, CWO_01955, MetaCyc_BU369_MONOMER, MetaCyc_BU370_MONOMER, CWO_00230, MetaCyc_BU050_MONOMER, CWO_00235, MetaCyc_BU051_MONOMER, MetaCyc_BU026_MONOMER